One subsystem of Gut microbiome atlas model msp_0601c, a genome-scale metabolic model of Anaerofustis stercorihominis (metagenomic species pangenome msp_0601c): 17 reactions.
The model file names no subsystems; reactions are grouped by the subsystem or pathway that their identifiers have in BiGG, VMH, KEGG or MetaCyc, so a group may be only a fragment of its pathway.

- ATP + L-Aspartate + H+ <-> ADP + 4-Phospho-L-aspartate in the cytosol. ATP:L-aspartate 4-phosphotransferase (EC 2.7.2.4), no gene assigned.
- NADP + Phosphate + L-Aspartate4-semialdehyde <-> NADPH + 4-Phospho-L-aspartate in the cytosol. L-Aspartate-4-semialdehyde:NADP+ oxidoreductase (phosphorylating) (EC 1.2.1.11), no gene assigned.
- H2O + phosphoserine -> Phosphate + L-Serine + H+ in the cytosol. L-O-Phosphoserine phosphohydrolase (EC 3.1.3.3), no gene assigned.
- L-Serine -> NH3 + Pyruvate in the cytosol. L-serine ammonia-lyase (EC 4.2.1.13, 4.3.1.15, 4.3.1.17, 4.3.1.19), no gene assigned.
- H2O + Glycine + 5-10-Methylenetetrahydrofolate <-> L-Serine + Tetrahydrofolate in the cytosol. 5,10-Methylenetetrahydrofolate:glycine hydroxymethyltransferase (EC 2.1.2.1), no gene assigned.
- L-Serine + Indoleglycerol phosphate -> H2O + L-Tryptophan + Glyceraldehyde3-phosphate in the cytosol. L-Serine hydro-lyase (adding indoleglycerol-phosphate) (EC 4.2.1.20), no gene assigned.
- H2O + O2 + Sarcosine -> H2O2 + Glycine + Formaldehyde in the cytosol. Sarcosine:oxygen oxidoreductase (demethylating) (EC 1.5.3.1), no gene assigned.
- Glycine + Acetaldehyde -> L-Threonine in the cytosol. L-Threonine acetaldehyde-lyase (EC 4.1.2.5), no gene assigned.
- L-Threonine -> NH3 + 2-Oxobutyrate in the cytosol. L-threonine ammonia-lyase (EC 4.3.1.19), no gene assigned.
- H2O + Cystathionine <-> NH3 + L-Cysteine + 2-Oxobutyrate in the cytosol. L-Cystathionine Lysteine-lyase (deaminating) (EC 4.4.1.1), no gene assigned.
- ATP + L-Homoserine -> ADP + O-Phospho-L-homoserine in the cytosol. ATP:L-homoserine O-phosphotransferase (EC 2.7.1.39), no gene assigned.
- H2O + O-Phospho-L-homoserine -> Phosphate + H+ + L-Threonine in the cytosol. O-Phospho-L-homoserine phospho-lyase (adding water) (EC 4.2.3.1, 4.2.99.2), no gene assigned.
- 2-Oxoglutarate + phosphoserine <-> L-Glutamate + 3-Phosphonooxypyruvate in the cytosol. 3-Phosphoserine:2-oxoglutarate aminotransferase (EC 2.6.1.52), no gene assigned.
- NADH + H+ + 3-Phosphonooxypyruvate -> NAD + 3-Phosphoglycerate in the cytosol. 3-Phospho-D-glycerate:NAD+ 2-oxidoreductase (EC 1.1.1.95), no gene assigned.
- L-Allothreonine -> Glycine + Acetaldehyde in the cytosol. L-Allothreonine acetaldehyde-lyase (EC 4.1.2.5), no gene assigned.
- NAD + Dihydrolipolprotein <-> NADH + H+ + Lipoylprotein in the cytosol. dihydrolipoylprotein:NAD+ oxidoreductase (EC 1.8.1.4), no gene assigned.
- H+ + L-2,4-Diaminobutyrate -> CO2 + 1,3-Propanediamine in the cytosol. L-2,4-diaminobutanoate carboxy-lyase (EC 4.1.1.86), no gene assigned.

Subsystem: Glycine, serine and threonine metabolism